Nucleotide Salvage Pathway in Xenopus tropicalis
Subsystem of No description (dengxiao01/model_contorl), a genome-scale metabolic model of Xenopus tropicalis. It holds 10 reactions and 9 genes.
The model file names no subsystems; reactions are grouped by the subsystem or pathway that their identifiers have in BiGG, VMH, KEGG or MetaCyc, so a group may be only a fragment of its pathway.

- alpha-D-ribose 5-phosphate + 2 H(+) + AMP <-> ADP-ribose + H2O in the generic compartment 1. mnxr152012 (EC 3.6.1.-, 3.6.1.13, 3.6.1.21, 3.6.1.53), encoded by adprm.
- GDP + H(+) + phosphate <-> GTP + H2O in the generic compartment 1. mnxr188537 (EC 2.3.1.193, 2.7.7.4, 3.1.3.2, 3.6.1.15, 3.6.1.3, 3.6.1.5, 3.6.4.13, 3.6.5.1, 3.6.5.2, 3.6.5.3, 3.6.5.4, 3.6.5.5, 3.6.5.6, 3.6.5.n1), encoded by entpd7;TGas060f02.1 or rap1b;TTpA008e07.1 or rasl11b.
- CDP + H(+) + phosphate <-> CTP + H2O in the generic compartment 1. mnxr188539 (EC 3.6.1.15, 3.6.1.5), encoded by entpd7;TGas060f02.1.
- UDP + ADP <-> UMP + ATP in the generic compartment 1. mnxr188974 (EC 2.7.4.14, 2.7.4.22, 2.7.4.25, 2.7.4.4, 2.7.4.8), encoded by cmpk1;cmpk;TEgg001e20.1.
- uridine + ATP <-> UMP + H(+) + ADP in the generic compartment 1. mnxr188986 (EC 2.7.1.213, 2.7.1.48), encoded by uck2.
- inosine + NH4(+) <-> adenosine + H(+) + H2O in the generic compartment 1. mnxr190575 (EC 3.5.4.4), encoded by ada.
- CMP + H(+) + ADP <-> cytidine + ATP in the generic compartment 1. mnxr190860 (EC 2.7.1.-, 2.7.1.213, 2.7.1.48, 2.7.1.74), encoded by uck2.
- CDP + ADP <-> CMP + ATP in the generic compartment 1. mnxr190870 (EC 2.7.4.14, 2.7.4.25), encoded by cmpk1;cmpk;TEgg001e20.1.
- ATP + AMP <-> 2 ADP in the generic compartment 1. mnxr95450 (EC 2.7.4.10, 2.7.4.3, 2.7.4.4, 2.7.4.8), encoded by ak2;TGas061b18.1 or ak8.
- dCMP + ATP <-> ADP + dCDP in the generic compartment 1. mnxr97053 (EC 2.7.4.13, 2.7.4.14, 2.7.4.25), encoded by cmpk1;cmpk;TEgg001e20.1.

Genes: adprm, entpd7;TGas060f02.1, rap1b;TTpA008e07.1, rasl11b, cmpk1;cmpk;TEgg001e20.1, uck2, ada, ak2;TGas061b18.1, ak8